NT5020 (franciscozorrilla/melanie_screen_GEMs): Alternate Carbon Metabolism
Organism: an organism or community that the file does not name
91 reactions and 51 genes.
The model file names no subsystems; reactions are grouped by the subsystem or pathway that their identifiers have in BiGG, VMH, KEGG or MetaCyc, so a group may be only a fragment of its pathway.

1. S-Propane-1,2-diol facilitated transport
   (S)-Propane-1,2-diol [extracellular space] <-> (S)-Propane-1,2-diol [cytosol]

2. Propanediol dehydratase, EC 4.2.1.28
   (S)-Propane-1,2-diol -> H2O + Propanal  (cytosol)

3. Aldehyde dehydrogenase (propanal, NADP)
   H2O + NADP+ + Propanal -> 2 H+ + NADPH + Propionate (n-C3:0)  (cytosol)

4. Propionate kinase, EC 2.7.2.15
   ADP + Propanoyl phosphate <-> ATP + Propionate (n-C3:0)  (cytosol)
   Genes: NC_014370_1_1227

5. 2hh24dd hydratase
   H2O + 2-Hydroxyhepta-2-4-dienedioate -> 2,4-Dihydroxyhept-2-enedioate  (cytosol)

6. 2,4-dihydroxyhept-2-ene-1,7-dioic acid aldolase, EC 4.1.2.52
   2,4-Dihydroxyhept-2-enedioate -> Pyruvate + Succinic semialdehyde  (cytosol)

7. 5-dehydro-D-gluconate reductase, EC 1.1.1.69
   5-Dehydro-D-gluconate + H+ + NADPH <-> D-Gluconate + NADP+  (cytosol)
   Genes: NC_014371_1_324

8. Arabinose-5-phosphate isomerase, EC 5.3.1.13
   D-Ribulose 5-phosphate <-> D-Arabinose 5-phosphate  (cytosol)
   Genes: NC_014370_1_660

9. Alpha-amylase (periplasm)
   1,4-alpha-D-glucan -> Maltohexaose  (periplasm)
   Genes: NC_014370_1_158

10. N-acetylmuramate 6-phosphate hydrolase, EC 4.2.1.126
   N-acetylmuramate 6-phosphate + H2O -> N-Acetyl-D-glucosamine 6-phosphate + D-Lactate  (cytosol)

11. N-acetylglucosamine-6-phosphate deacetylase, EC 3.5.1.25
   N-Acetyl-D-glucosamine 6-phosphate + H2O -> Acetate + D-Glucosamine 6-phosphate  (cytosol)

12. Glucosamine-6-phosphate deaminase, EC 3.5.99.6
   D-Glucosamine 6-phosphate + H2O -> D-Fructose 6-phosphate + Ammonium  (cytosol)
   Genes: NC_014371_1_574 or NC_014371_1_575

13. D-fructose 6-phosphate phosphatase
   D-Fructose 6-phosphate + H2O -> D-Fructose + Phosphate  (cytosol)
   Genes: NC_014370_1_388

14. Hexokinase (D-fructose:ATP), EC 2.7.1.4
   ATP + D-Fructose -> ADP + D-Fructose 6-phosphate + H+  (cytosol)
   Genes: NC_014370_1_133

15. Mannose-6-phosphate isomerase, EC 5.3.1.8
   D-Mannose 6-phosphate <-> D-Fructose 6-phosphate  (cytosol)
   Genes: NC_014370_1_435 or NC_014371_1_257

16. N-acetylmannosamine 6-phosphate epimerase, EC 5.1.3.9
   N-Acetyl-D-mannosamine 6-phosphate <-> N-Acetyl-D-glucosamine 6-phosphate  (cytosol)

17. N-Acetylneuraminate lyase, EC 4.1.3.3
   N-Acetylneuraminate -> N-Acetyl-D-mannosamine + Pyruvate  (cytosol)
   Genes: NC_014371_1_239

18. N-acetyl-D-mannosamine kinase, EC 2.7.1.60
   N-Acetyl-D-mannosamine + ATP -> N-Acetyl-D-mannosamine 6-phosphate + ADP + H+  (cytosol)

19. Alcohol dehydrogenase (methanol), EC 1.1.1.244
   Methanol + NAD+ <-> Formaldehyde + H+ + NADH  (cytosol)

20. Alcohol dehydrogenase (glycerol), EC 1.1.1.72
   D-Glyceraldehyde + H+ + NADH <-> Glycerol + NAD+  (cytosol)
   Genes: NC_014371_1_5

21. Glycerol kinase, EC 2.7.1.30
   ATP + Glycerol -> ADP + Glycerol 3-phosphate + H+  (cytosol)

22. Glycerol-3-phosphate dehydrogenase (NADP), EC 1.1.1.94
   Glycerol 3-phosphate + NADP+ <-> Dihydroxyacetone phosphate + H+ + NADPH  (cytosol)
   Genes: NC_014370_1_1055

23. Tagatose-bisphosphate aldolase, EC 4.1.2.40
   D-Tagatose 1,6-biphosphate <-> Dihydroxyacetone phosphate + Glyceraldehyde 3-phosphate  (cytosol)

24. Glycerol-3-phosphatase, EC 3.1.3.21
   Glycerol 3-phosphate + H2O -> Glycerol + Phosphate  (cytosol)
   Genes: NC_014370_1_388 or NC_014371_1_441

25. Alcohol dehydrogenase (butanol), EC 1.1.1, 1.1.1.-
   NAD+ + Butanol <-> Butanal + H+ + NADH  (cytosol)

26. Butyraldehyde:ferredoxin oxidoreductase
   Butanal + H2O + Ferredoxin (oxidized form 4:2) <-> Butyrate (n-C4:0) + 3 H+ + Ferredoxin (reduced form 4:2)  (cytosol)

27. Pyruvate synthase
   2-Oxobutanoate + CoA + Ferredoxin (oxidized form 4:2) <-> CO2 + H+ + Propanoyl-CoA + Ferredoxin (reduced form 4:2)  (cytosol)
   Genes: NC_014370_1_967 and NC_014370_1_968 and NC_014370_1_969

28. 4-methyl-2-oxopentaoate dehydrogenase (ferredoxin)
   4-Methyl-2-oxopentanoate + CoA + Ferredoxin (oxidized form 4:2) <-> CO2 + H+ + Isovaleryl-CoA + Ferredoxin (reduced form 4:2)  (cytosol)
   Genes: NC_014370_1_967 and NC_014370_1_968 and NC_014370_1_969

29. 3-methyl-2-oxobutanoate dehydrogenase (ferredoxin)
   3-Methyl-2-oxobutanoate + CoA + Ferredoxin (oxidized form 4:2) <-> CO2 + H+ + Isobutyryl-CoA + Ferredoxin (reduced form 4:2)  (cytosol)
   Genes: NC_014370_1_967 and NC_014370_1_968 and NC_014370_1_969

30. 3-methyl-2-oxopentanoate dehydrogenase (ferredoxin)
   (S)-3-Methyl-2-oxopentanoate + CoA + Ferredoxin (oxidized form 4:2) <-> CO2 + H+ + 2-Methylbutanoyl-CoA + Ferredoxin (reduced form 4:2)  (cytosol)
   Genes: NC_014370_1_967 and NC_014370_1_968 and NC_014370_1_969

31. 3-oxoacid CoA-transferase (Succinyl-CoA: 3-methylbutanoate)
   Succinyl-CoA + 3-Methylbutanoic acid <-> Succinate + Isovaleryl-CoA  (cytosol)

32. Phosphate acetyltransferase, EC 2.3.1.8
   Phosphate + Propanoyl-CoA -> CoA + Propanoyl phosphate  (cytosol)
   Genes: NC_014370_1_1226

33. L-fucose isomerase, EC 5.3.1.3
   D Arabinose <-> D-Ribulose  (cytosol)
   Genes: NC_014370_1_15

34. 3,5-cyclic-nucleotide phosphodiesterase
   H2O + Cyclic diguanosine monophosphate -> H+ + 5-Phosphoguanylyl(3->5)guanosine  (cytosol)
   Genes: NC_014370_1_461 or NC_014371_1_555

35. Cytidine hydrolase, EC 3.2.2.8
   Cytidine + H2O -> Cytosine + D-Ribose  (cytosol)

36. Ribokinase, EC 2.7.1.15
   ATP + D-Ribose -> ADP + H+ + Alpha-D-Ribose 5-phosphate  (cytosol)

37. Ribose 5-phosphate phosphatase
   H2O + Alpha-D-Ribose 5-phosphate -> Phosphate + D-Ribose  (cytosol)
   Genes: NC_014370_1_388

38. Diacetylchitobiose-6-phosphate hydrolase
   Diacetylchitobiose-6-phosphate + H2O -> N-Acetyl-D-glucosamine + N-Acetyl-D-glucosamine 6-phosphate  (cytosol)

39. Deoxyribokinase, EC 2.7.1.15
   ATP + Deoxyribose -> 2-Deoxy-D-ribose 5-phosphate + ADP + H+  (cytosol)

40. Deoxyribose-phosphate aldolase, EC 4.1.2.4
   2-Deoxy-D-ribose 5-phosphate -> Acetaldehyde + Glyceraldehyde 3-phosphate  (cytosol)
   Genes: NC_014370_1_39

41. Phosphopentomutase 2 (deoxyribose), EC 5.4.2.7
   2-Deoxy-D-ribose 1-phosphate <-> 2-Deoxy-D-ribose 5-phosphate  (cytosol)

42. D(-)-tartrate dehydratase, EC 4.2.1.81
   D-tartrate -> H2O + Oxaloacetate  (cytosol)
   Genes: NC_014371_1_109

43. Fatty acid oxidation (Butanoyl-CoA )
   Butanoyl-CoA + FAD + H2O + NAD+ -> Acetoacetyl-CoA + FADH2 + H+ + NADH  (cytosol)

44. Beta-fructofuranosidase, EC 3.2.1.26
   H2O + Sucrose 6-phosphate -> D-Fructose + D-Glucose 6-phosphate  (cytosol)

45. Phosphoglucomutase, EC 5.4.2.5
   D-Glucose 1-phosphate <-> D-Glucose 6-phosphate  (cytosol)
   Genes: NC_014370_1_1053 or NC_014370_1_197

46. L-galactonate oxidoreductase, EC 1.1.1.
   L-Galactonate + NAD+ -> H+ + NADH + D-Tagaturonate  (cytosol)

47. Glucuronate isomerase (D-galacturonate), EC 5.3.1.12
   D-Galacturonate <-> D-Tagaturonate  (cytosol)

48. Aldose-1-epimerase, EC 5.1.3.3
   Beta D-Galactose -> D-Galactose  (periplasm)
   Genes: NC_014371_1_301

49. A-galactosidase (melibiose), EC 3.2.1.22
   H2O + Melibiose -> D-Galactose + D-Glucose  (cytosol)
   Genes: NC_014371_1_1015

50. Galactokinase, EC 2.7.1.6
   ATP + D-Galactose <-> ADP + Alpha-D-Galactose 1-phosphate + H+  (cytosol)
   Genes: NC_014371_1_60

51. UDPglucose--hexose-1-phosphate uridylyltransferase, EC 2.7.7.12
   Alpha-D-Galactose 1-phosphate + UDPglucose <-> D-Glucose 1-phosphate + UDPgalactose  (cytosol)

52. UDPglucose 4-epimerase, EC 5.1.3.2
   UDPglucose <-> UDPgalactose  (cytosol)
   Genes: NC_014370_1_1412 or NC_014370_1_762 or NC_014370_1_896 or NC_014371_1_341

53. Galactitol-1-phosphate dehydrogenase, EC 1.1.1.251, 1.1.1.
   Galactitol 1-phosphate + NAD+ <-> H+ + NADH + D-Tagatose 6-phosphate  (cytosol)

54. Phosphofructokinase, EC 2.7.1.56
   ATP + D-Tagatose 6-phosphate -> ADP + H+ + D-Tagatose 1,6-biphosphate  (cytosol)
   Genes: NC_014371_1_70

55. 3-hydroxyadipyl-CoA dehydrogenase (NAD+), EC 1.1.1.35
   (3S)-3-Hydroxyadipyl-CoA + NAD+ <-> H+ + NADH + 3-Oxoadipyl-CoA  (cytosol)

56. Hydroxypyruvate isomerase, EC 5.3.1.22
   Hydroxypyruvate <-> 2-Hydroxy-3-oxopropanoate  (cytosol)

57. Hydroxypyruvate reductase (NADH), EC 1.1.1.81
   H+ + Hydroxypyruvate + NADH -> (R)-Glycerate + NAD+  (cytosol)
   Genes: NC_014370_1_797 or NC_014371_1_414 or NC_014371_1_922

58. Ketoinositol reductase
   Myo-Inositol + NADP+ <-> H+ + NADPH + 2-Inosose  (cytosol)
   Genes: NC_014371_1_217

59. B-galactosidase, EC 3.2.1.23
   H2O + Lactose -> D-Galactose + D-Glucose  (cytosol)
   Genes: NC_014371_1_153 or NC_014371_1_585

60. B-galactosidase, EC 3.2.1.23
   H2O + Lactose -> D-Galactose + D-Glucose  (periplasm)
   Genes: NC_014371_1_153

61. Methylmalonyl-CoA mutase
   Succinyl-CoA -> (S)-Methylmalonyl-CoA  (cytosol)

62. Methylmalonyl-CoA decarboxylase, EC 4.1.1.9
   H+ + (S)-Methylmalonyl-CoA -> CO2 + Propanoyl-CoA  (cytosol)

63. 2-Oxobutanoate formate lyase, EC 2.3.1.54
   2-Oxobutanoate + CoA -> Formate + Propanoyl-CoA  (cytosol)
   Genes: NC_014371_1_134 or NC_014371_1_722 or NC_014371_1_723 or (NC_014371_1_722 and NC_014371_1_723)

64. Phenylacetate-CoA ligase, EC 6.2.1.30
   ATP + CoA + Phenylacetic acid -> AMP + Phenylacetyl-CoA + Diphosphate  (cytosol)

65. Phosphoglycolate phosphatase, EC 3.1.3.18
   2-Phosphoglycolate + H2O -> Glycolate + Phosphate  (cytosol)
   Genes: NC_014371_1_336 or NC_014371_1_441 or NC_014371_1_519 or NC_014371_1_812

66. Glycolate oxidase
   Glycolate + Ubiquinone-8 -> Glyoxylate + Ubiquinol-8  (cytosol)

67. Glycolate oxidase
   Glycolate + Menaquinone 8 -> Glyoxylate + Menaquinol 8  (cytosol)

68. Glycolate oxidase
   2-Demethylmenaquinone 8 + Glycolate -> 2-Demethylmenaquinol 8 + Glyoxylate  (cytosol)

69. Phosphomannomutase, EC 5.4.2.8
   D-Mannose 1-phosphate <-> D-Mannose 6-phosphate  (cytosol)
   Genes: NC_014370_1_940 or NC_014370_1_957 or NC_014371_1_494

70. Mannose 6-phosphate phosphatase
   H2O + D-Mannose 6-phosphate -> D-Mannose + Phosphate  (cytosol)
   Genes: NC_014370_1_388

71. Hexokinase (D-mannose:ATP), EC 2.7.1.7
   ATP + D-Mannose -> ADP + H+ + D-Mannose 6-phosphate  (cytosol)

72. Ribose 5-phosphate phosphatase
   H2O + Alpha-D-Ribose 5-phosphate -> Phosphate + D-Ribose  (periplasm)

73. Sucrose hydrolyzing enzyme, EC 3.2.1.48
   H2O + Sucrose -> D-Fructose + D-Glucose  (cytosol)

74. UDP-N-acetyl-D-galactosamine pyrophosphohydrolase (periplasm), EC 3.6.1.45
   H2O + UDP-N-acetyl-D-galactosamine -> N-Acetyl-D-galactosamine 1-phosphate + 2 H+ + UMP  (periplasm)
   Genes: NC_014370_1_405

75. UDP-N-acetyl-D-glucosamine pyrophosphohydrolase (periplasm), EC 3.6.1.45
   H2O + UDP-N-acetyl-D-glucosamine -> N-Acetyl-D-glucosamine 1-phosphate + 2 H+ + UMP  (periplasm)
   Genes: NC_014370_1_405

76. UDPgalactose pyrophosphohydrolase, EC 3.6.1.45
   H2O + UDPgalactose -> Alpha-D-Galactose 1-phosphate + 2 H+ + UMP  (periplasm)
   Genes: NC_014370_1_405

77. D-galactose 1-phosphatase, EC 3.1.3.94
   Alpha-D-Galactose 1-phosphate + H2O -> D-Galactose + Phosphate  (periplasm)
   Genes: NC_014371_1_202

78. UDPglucose pyrophosphohydrolase, EC 3.6.1.9
   H2O + UDPglucose -> D-Glucose 1-phosphate + 2 H+ + UMP  (periplasm)
   Genes: NC_014370_1_405

79. UDP-D-glucuronate pyrophosphohydrolase (periplasm)
   H2O + UDP-D-glucuronate -> D-Glucuronate 1-phosphate + 2 H+ + UMP  (periplasm)
   Genes: NC_014370_1_405

80. Glucuronate 1-phosphate phosphatase (periplasm)
   D-Glucuronate 1-phosphate + H2O -> D-Glucuronate + Phosphate  (periplasm)

81. Xylose isomerase, EC 5.3.1.5
   D-Xylose <-> D-Xylulose  (cytosol)

82. Xylulokinase, EC 2.7.1.17
   ATP + D-Xylulose -> ADP + H+ + D-Xylulose 5-phosphate  (cytosol)

83. Amylomaltase (maltotriose), EC 2.4.1.25
   Maltose + Maltotriose -> D-Glucose + Maltotetraose  (cytosol)
   Genes: NC_014370_1_160

84. Amylomaltase (maltotetraose), EC 2.4.1.25
   Maltose + Maltotetraose -> D-Glucose + Maltopentaose  (cytosol)
   Genes: NC_014370_1_160

85. Amylomaltase (maltopentaose), EC 2.4.1.25
   Maltose + Maltopentaose -> D-Glucose + Maltohexaose  (cytosol)
   Genes: NC_014370_1_160

86. Amylomaltase (maltohexaose), EC 2.4.1.25
   Maltose + Maltohexaose -> D-Glucose + Maltoheptaose  (cytosol)
   Genes: NC_014370_1_160

87. Maltodextrin glucosidase (maltoheptaose), EC 3.2.1.20
   H2O + Maltoheptaose -> D-Glucose + Maltohexaose  (cytosol)
   Genes: NC_014370_1_158 or NC_014371_1_1015

88. Maltodextrin glucosidase (maltohexaose), EC 3.2.1.20
   H2O + Maltohexaose -> D-Glucose + Maltopentaose  (cytosol)
   Genes: NC_014370_1_158 or NC_014371_1_1015

89. Maltodextrin glucosidase (maltopentaose), EC 3.2.1.74
   H2O + Maltopentaose -> D-Glucose + Maltotetraose  (cytosol)
   Genes: NC_014370_1_158 or NC_014371_1_1015

90. Maltodextrin glucosidase (maltotetraose)
   H2O + Maltotetraose -> D-Glucose + Maltotriose  (cytosol)
   Genes: NC_014370_1_158 or NC_014371_1_1015

91. Maltodextrin glucosidase (maltotriose), EC 3.2.1.20
   H2O + Maltotriose -> D-Glucose + Maltose  (cytosol)
   Genes: NC_014370_1_158 or NC_014371_1_1015